Thiomicrospira_crunogena_XCL-2_SEED_model (yw595/SEED): Branched-Chain Amino Acid Biosynthesis
Organism: Hydrogenovibrio crunogenus
14 reactions and 10 genes.

1. 3-Isopropylmalate:NAD+ oxidoreductase (rxn03062), EC 1.1.1.85
   NAD + 3-Isopropylmalate <=> NADH + H+ + 2-isopropyl-3-oxosuccinate  (cytosol)
   Genes: peg.1785

2. (R)-2,3-Dihydroxy-3-methylpentanoate:NADP+ oxidoreductase (rxn03435), EC 1.1.1.86
   NADP + 2,3-Dihydroxy-3-methylvalerate <=> NADPH + H+ + (R)-3-Hydroxy-3-methyl-2-oxopentanoate  (cytosol)
   Genes: peg.1313

3. (S)-2-Aceto-2-hydroxybutanoate:NADP+ oxidoreductase (isomerizing) (rxn03436), EC 1.1.1.86
   2-Aceto-2-hydroxybutanoate <=> (R)-3-Hydroxy-3-methyl-2-oxopentanoate  (cytosol)
   Genes: peg.1313

4. 2-Acetolactate methylmutase (rxn02187), EC 5.4.99.3
   ALCTT <=> 2-Oxo-3-hydroxyisovalerate  (cytosol)
   Genes: peg.1313

5. (R)-2,3-Dihydroxy-3-methylbutanoate:NADP+ oxidoreductase (rxn03068), EC 1.1.1.86
   NADP + 2,3-Dihydroxy-isovalerate <=> NADPH + H+ + 2-Oxo-3-hydroxyisovalerate  (cytosol)
   Genes: peg.1313

6. L-threonine ammonia-lyase (rxn00737), EC 4.3.1.19
   L-Threonine => NH3 + 2-Oxobutyrate  (cytosol)
   Genes: peg.702

7. (S)-2-Aceto-2-hydroxybutanoate pyruvate-lyase (carboxylating) (rxn03194), EC 2.2.1.6
   2-Oxobutyrate + 2-Hydroxyethyl-ThPP <=> TPP + 2-Aceto-2-hydroxybutanoate  (cytosol)
   Genes: peg.1311 and peg.1312

8. pyruvate:thiamin diphosphate acetaldehydetransferase (rxn00011), EC 1.2.4.1
   Pyruvate + TPP + H+ => CO2 + 2-Hydroxyethyl-ThPP  (cytosol)
   Genes: (peg.1311 and peg.1312) or (peg.1954)

9. 2-Acetolactate pyruvate-lyase (carboxylating) (rxn02185), EC 2.2.1.6
   TPP + ALCTT <=> Pyruvate + 2-Hydroxyethyl-ThPP  (cytosol)
   Genes: peg.1311 and peg.1312

10. 3-Isopropylmalate hydro-lyase (rxn02811), EC 4.2.1.33
   3-Isopropylmalate <=> H2O + 2-Isopropylmaleate  (cytosol)
   Genes: peg.1786 and peg.1787

11. 2-Isopropylmalate hydro-lyase (rxn02789), EC 4.2.1.33
   2-Isopropylmalate <=> H2O + 2-Isopropylmaleate  (cytosol)
   Genes: (peg.1786) or (peg.1787)

12. 2,3-Dihydroxy-3-methylbutanoate hydro-lyase (rxn00898), EC 4.2.1.9
   2,3-Dihydroxy-isovalerate => H2O + 3-Methyl-2-oxobutanoate  (cytosol)
   Genes: peg.900

13. 3-Carboxy-3-hydroxy-4-methylpentanoate 3-methyl-2-oxobutanoate-lyase (rxn00902), EC 4.1.3.12
   H2O + Acetyl-CoA + 3-Methyl-2-oxobutanoate => CoA + H+ + 2-Isopropylmalate  (cytosol)
   Genes: peg.888

14. (R)-2,3-Dihydroxy-3-methylpentanoate hydro-lyase (rxn03437), EC 4.2.1.9
   2,3-Dihydroxy-3-methylvalerate => H2O + 3MOP  (cytosol)
   Genes: peg.900

Genes: peg.1311, peg.1312, peg.1954, peg.1786, peg.1787, peg.1785, peg.888, peg.1313, peg.702, peg.900